Organism: Pseudomonas aeruginosa PAO1
Source: PAMDB

Proteins
Glycerol-3-phosphate acyltransferase (plsB, PA3673)

Metabolites
Coenzyme A; Phosphate; Dihydroxyacetone phosphate; L-Serine; Carbon dioxide; Water; NADP; NADPH; Pyrophosphate; Hydrogen Ion; Cytidine triphosphate; Cytidine monophosphate; PG(16:0/16:1(9Z)); Glycerol 3-phosphate; PGP(16:0/16:0); Stearoyl-CoA; Ethanolamine

Pathway: phospholipid biosynthesis CL(16:0/19:0cycv8c/19:0cycv8c/16:1(9Z))